One subsystem of Achromobacter xylosoxidans GCA_034078005.1 (cristalzucsd/Achromobacter_xylosoxidans), a genome-scale metabolic model of Achromobacter xylosoxidans: 92 reactions and 38 genes.
The model file names no subsystems; reactions are grouped by the subsystem or pathway that their identifiers have in BiGG, VMH, KEGG or MetaCyc, so a group may be only a fragment of its pathway.

1. Acetate transport via diffusion (extracellular to periplasm)
   Acetate [extracellular] <=> Acetate [periplasm]
   Genes: G_WPQ34581__46__1 [WPQ34581.1]

2. L-glutamate transport via diffusion (extracellular to periplasm)
   L-Glutamate [extracellular] <=> L-Glutamate [periplasm]

3. Glycine transport via diffusion (extracellular to periplasm)
   Glycine [extracellular] <=> Glycine [periplasm]

4. Glycerol transport via diffusion (extracellular to periplasm)
   Glycerol [extracellular] <=> Glycerol [periplasm]

5. Proton transport via diffusion (extracellular to periplasm)
   H+ [extracellular] <=> H+ [periplasm]

6. H2O transport via diffusion (extracellular to periplasm)
   H2O [extracellular] <=> H2O [periplasm]

7. D-galactonate transport via diffusion (extracellular to periplasm)
   D-Galactonate [extracellular] <=> D-Galactonate [periplasm]
   Genes: G_WPQ34966__46__1 [WPQ34966.1] or G_WPQ32240__46__1 [WPQ32240.1] or G_WPQ36651__46__1 [WPQ36651.1] or G_WPQ37075__46__1 [WPQ37075.1]

8. D-glucosamine transport via diffusion (extracellular to periplasm)
   D-Glucosamine [extracellular] <=> D-Glucosamine [periplasm]

9. Gamma-butyrobetaine transport via diffusion (extracellular to periplasm)
   Gamma-butyrobetaine [extracellular] <=> Gamma-butyrobetaine [periplasm]
   Genes: G_WPQ34529__46__1 [WPQ34529.1]

10. L-lactate transport via diffusion (extracellular to periplasm)
   L-Lactate [extracellular] <=> L-Lactate [periplasm]

11. L-histidine transport via diffusion (extracellular to periplasm)
   L-Histidine [extracellular] <=> L-Histidine [periplasm]
   Genes: G_WPQ33806__46__1 [WPQ33806.1]

12. Hexanoate transport via diffusion (extracellular to periplasm)
   Hexanoate (n-C6:0) [extracellular] <=> Hexanoate (n-C6:0) [periplasm]

13. Hypoxanthine transport via diffusion (extracellular to periplasm)
   Hypoxanthine [extracellular] <=> Hypoxanthine [periplasm]

14. L-isoleucine transport via diffusion (extracellular to periplasm)
   L-Isoleucine [extracellular] <=> L-Isoleucine [periplasm]

15. Inositol transport via diffusion (extracellular to periplasm)
   Myo-Inositol [extracellular] <=> Myo-Inositol [periplasm]
   Genes: G_WPQ33802__46__1 [WPQ33802.1]

16. Potassium transport via diffusion (extracellular to periplasm)
   Potassium [extracellular] <=> Potassium [periplasm]

17. D-gluconate transport via diffusion (extracellular to periplasm)
   D-Gluconate [extracellular] <=> D-Gluconate [periplasm]

18. L-glutamine transport via diffusion (extracellular to periplasm)
   L-Glutamine [extracellular] <=> L-Glutamine [periplasm]

19. Oxygen transport via diffusion (extracellular to periplasm)
   O2 [extracellular] <=> O2 [periplasm]

20. L-aspartate transport via diffusion (extracellular to periplasm)
   L-Aspartate [extracellular] <=> L-Aspartate [periplasm]

21. L-phenylalanine transport via diffusion (extracellular to periplasm)
   L-Phenylalanine [extracellular] <=> L-Phenylalanine [periplasm]

22. Phosphate transport via diffusion (extracellular to periplasm)
   Phosphate [extracellular] <=> Phosphate [periplasm]

23. L-lysine transport via diffusion (extracellular to periplasm)
   L-Lysine [extracellular] <=> L-Lysine [periplasm]

24. D-fructose transport via diffusion (extracellular to periplasm)
   D-Fructose [extracellular] <=> D-Fructose [periplasm]

25. Fumarate transport via diffusion (extracellular to periplasm)
   Fumarate [extracellular] <=> Fumarate [periplasm]

26. Iron (II) transport via diffusion (extracellular to periplasm)
   Fe2+ [extracellular] <=> Fe2+ [periplasm]
   Genes: G_WPQ36441__46__1 [WPQ36441.1] or G_WPQ34710__46__1 [WPQ34710.1]

27. Nitrite transport via diffusion (extracellular to periplasm)
   Nitrite [extracellular] <=> Nitrite [periplasm]
   Genes: G_WPQ36215__46__1 [WPQ36215.1] or G_WPQ36214__46__1 [WPQ36214.1]

28. Pantothenate transport via diffusion (extracellular to periplasm)
   (R)-Pantothenate [extracellular] <=> (R)-Pantothenate [periplasm]

29. Urea transport via diffusion (extracellular to periplasm)
   Urea [extracellular] <=> Urea [periplasm]

30. L-valine transport via diffusion (extracellular to periplasm)
   L-Valine [extracellular] <=> L-Valine [periplasm]

31. Phosphonate transport via diffusion (extracellular to periplasm)
   Phosphonate [extracellular] <=> Phosphonate [periplasm]
   Genes: G_WPQ38297__46__1 [WPQ38297.1]

32. L-serine transport via diffusion (extracellular to periplasm)
   L-Serine [extracellular] <=> L-Serine [periplasm]

33. Nitric oxide transport via diffusion (extracellular to periplasm)
   Nitric oxide [extracellular] <=> Nitric oxide [periplasm]

34. Nitrious oxide transport via diffusion (extracellular to periplasm)
   Nitrous oxide [extracellular] <=> Nitrous oxide [periplasm]

35. Phenethylamine transport via diffusion (extracellular to periplasm)
   Phenethylamine [extracellular] <=> Phenethylamine [periplasm]

36. Sulfite transport via diffusion (extracellular to periplasm)
   Sulfite [extracellular] <=> Sulfite [periplasm]
   Genes: G_WPQ37656__46__1 [WPQ37656.1]

37. Sulfate transport via diffusion (extracellular to periplasm)
   Sulfate [extracellular] <=> Sulfate [periplasm]

38. Succinate transport via diffusion (extracellular to periplasm)
   Succinate [extracellular] <=> Succinate [periplasm]

39. Citrate transport via diffusion (extracellular to periplasm)
   Citrate [extracellular] <=> Citrate [periplasm]
   Genes: G_WPQ34434__46__1 [WPQ34434.1]

40. L-methionine transport via diffusion (extracellular to periplasm)
   L-Methionine [extracellular] <=> L-Methionine [periplasm]

41. Molybdate transport via diffusion (extracellular to periplasm)
   Molybdate [extracellular] <=> Molybdate [periplasm]
   Genes: G_WPQ37964__46__1 [WPQ37964.1]

42. Nickel transport via diffusion (extracellular to periplasm)
   Nickel [extracellular] <=> Nickel [periplasm]

43. Nicotinic acid transport via diffusion (extracellular to periplasm)
   Nicotinate [extracellular] <=> Nicotinate [periplasm]

44. Ammonia transport via diffusion (extracellular to periplasm)
   Ammonium [extracellular] <=> Ammonium [periplasm]

45. Hydrogen peroxide transport via diffusion (external)
   Hydrogen peroxide [extracellular] <=> Hydrogen peroxide [periplasm]

46. L-alanine transport via diffusion (extracellular to periplasm)
   L-Alanine [extracellular] <=> L-Alanine [periplasm]

47. L-ascorbate transport via diffusion (extracellular to periplasm)
   L-Ascorbate [extracellular] <=> L-Ascorbate [periplasm]

48. Butyrate transport via diffusion (extracellular to periplasm)
   Butyrate (n-C4:0) [extracellular] <=> Butyrate (n-C4:0) [periplasm]

49. Iron (III) transport via diffusion (extracellular to periplasm)
   Iron (Fe3+) [extracellular] <=> Iron (Fe3+) [periplasm]

50. Magnesium (Mg+2) transport via diffusion (extracellular to periplasm)
   Magnesium [extracellular] <=> Magnesium [periplasm]
   Genes: G_WPQ37293__46__1 [WPQ37293.1]

51. Zinc (Zn+2) transport via diffusion (extracellular to periplasm)
   Zinc [extracellular] <=> Zinc [periplasm]

52. Cadmium (Cd+2) transport via diffusion (extracellular to periplasm)
   Cadmium [extracellular] <=> Cadmium [periplasm]
   Genes: G_WPQ32277__46__1 [WPQ32277.1]

53. CO2 transport via diffusion (extracellular to periplasm)
   CO2 [extracellular] <=> CO2 [periplasm]

54. Cobalt (Co+2) transport via diffusion (extracellular to periplasm)
   Co2+ [extracellular] <=> Co2+ [periplasm]

55. Cytosine transport via diffusion (extracellular to periplasm)
   Cytosine [extracellular] <=> Cytosine [periplasm]

56. Xanthosine transport via diffusion (extracellular to periplasm)
   Xanthosine [extracellular] <=> Xanthosine [periplasm]
   Genes: G_WPQ37579__46__1 [WPQ37579.1]

57. L-cysteine transport via diffusion (extracellular to periplasm)
   L-Cysteine [extracellular] <=> L-Cysteine [periplasm]

58. H2s transport via diffusion (extracellular to periplasm)
   Hydrogen sulfide [extracellular] <=> Hydrogen sulfide [periplasm]

59. CMP transport via diffusion (extracellular to periplasm)
   CMP [extracellular] <=> CMP [periplasm]
   Genes: G_WPQ37985__46__1 [WPQ37985.1] or G_WPQ36193__46__1 [WPQ36193.1] or G_WPQ37827__46__1 [WPQ37827.1] or G_WPQ35305__46__1 [WPQ35305.1]

60. Copper (Cu+2) transport via diffusion (extracellular to periplasm)
   Copper [extracellular] <=> Copper [periplasm]

61. Chloride (Cl-1) transport via diffusion (extracellular to periplasm)
   Chloride [extracellular] <=> Chloride [periplasm]

62. Manganese (Mn+2) transport via diffusion (extracellular to periplasm)
   Manganese [extracellular] <=> Manganese [periplasm]

63. O-Acetyl-L-serine transport via diffusion (extracellular to periplasm)
   O-Acetyl-L-serine [extracellular] <=> O-Acetyl-L-serine [periplasm]
   Genes: G_WPQ34700__46__1 [WPQ34700.1] or G_WPQ33621__46__1 [WPQ33621.1]

64. Malate transport via diffusion (extracellular to periplasm)
   L-Malate [extracellular] <=> L-Malate [periplasm]

65. Thiamine transport via diffusion (extracellular to periplasm)
   Thiamin [extracellular] <=> Thiamin [periplasm]

66. L-proline transport via diffusion (extracellular to periplasm)
   L-Proline [extracellular] <=> L-Proline [periplasm]

67. L-asparagine transport via diffusion (extracellular to periplasm)
   L-Asparagine [extracellular] <=> L-Asparagine [periplasm]

68. Calcium (Ca+2) transport via diffusion (extracellular to periplasm), EC 3.6.3.8
   Calcium [extracellular] <=> Calcium [periplasm]

69. D-Malate transport via diffusion (extracellular to periplasm)
   D-Malate [extracellular] <=> D-Malate [periplasm]

70. Methanol transport via diffusion (extracellular to periplasm)
   Methanol [extracellular] <=> Methanol [periplasm]

71. Biotin transport via diffusion (extracellular to periplasm)
   Biotin [extracellular] <=> Biotin [periplasm]
   Genes: G_WPQ32473__46__1 [WPQ32473.1]

72. Pyridoxal transport via diffusion (extracellular)
   Pyridoxal [extracellular] <=> Pyridoxal [periplasm]

73. Nitrate transport via diffusion (extracellular to periplasm)
   Nitrate [extracellular] <=> Nitrate [periplasm]

74. Allantoin transport via diffusion (extracellular to periplasm)
   Allantoin [extracellular] <=> Allantoin [periplasm]

75. Ornithine transport via diffusion (extracellular to periplasm)
   Ornithine [extracellular] <=> Ornithine [periplasm]

76. (S)-Propane-1,2-diol transport via diffusion (extracellular to periplasm)
   (S)-Propane-1,2-diol [extracellular] <=> (S)-Propane-1,2-diol [periplasm]

77. Alpha-ketoglutarate transport via diffusion (extracellular to periplasm)
   2-Oxoglutarate [extracellular] <=> 2-Oxoglutarate [periplasm]

78. Propionate transport via diffusion
   Propionate (n-C3:0) [extracellular] <=> Propionate (n-C3:0) [periplasm]

79. L-threonine transport via diffusion (extracellular to periplasm)
   L-Threonine [extracellular] <=> L-Threonine [periplasm]

80. Acetoacetate transport via diffusion (extracellular to periplasm)
   Acetoacetate [extracellular] <=> Acetoacetate [periplasm]

81. Pyruvate transport via diffusion (extracellular to periplasm)
   Pyruvate [extracellular] <=> Pyruvate [periplasm]

82. L-arabinose transport via diffusion (extracellular to periplasm)
   L-Arabinose [extracellular] <=> L-Arabinose [periplasm]
   Genes: G_WPQ34747__46__1 [WPQ34747.1]

83. Quinate transport via diffusion (extracellular to periplasm)
   Quinate [extracellular] <=> Quinate [periplasm]
   Genes: G_WPQ33108__46__1 [WPQ33108.1]

84. D-methionine transport via diffusion (extracellular to periplasm)
   D-Methionine [extracellular] <=> D-Methionine [periplasm]
   Genes: G_WPQ33256__46__1 [WPQ33256.1] or G_WPQ33595__46__1 [WPQ33595.1]

85. Adenine transport via diffusion (extracellular to periplasm)
   Adenine [extracellular] <=> Adenine [periplasm]
   Genes: G_WPQ38112__46__1 [WPQ38112.1]

86. L-galactonate transport via diffusion (extracellular to periplasm)
   L-Galactonate [extracellular] <=> L-Galactonate [periplasm]
   Genes: G_WPQ37554__46__1 [WPQ37554.1]

87. Sodium transport via diffusion (extracellular to periplasm)
   Sodium [extracellular] <=> Sodium [periplasm]
   Genes: G_WPQ38003__46__1 [WPQ38003.1]

88. Tungstate transport via diffusion (extracellular to periplasm)
   Tungstate [extracellular] <=> Tungstate [periplasm]
   Genes: G_WPQ37492__46__1 [WPQ37492.1]

89. Tetracycline transport via diffusion (extracellular to periplasm)
   Tetracycline [extracellular] <=> Tetracycline [periplasm]
   Genes: G_WPQ38218__46__1 [WPQ38218.1]

90. Superoxide anion transport via diffusion (extracellular to periplasm)
   Superoxide anion [extracellular] <=> Superoxide anion [periplasm]
   Genes: G_WPQ38042__46__1 [WPQ38042.1]

91. D-tartrate transport via diffusion (extracellular to periplasm)
   D-tartrate [extracellular] <=> D-tartrate [periplasm]
   Genes: G_WPQ38079__46__1 [WPQ38079.1]

92. Meso-2,6-Diaminoheptanedioate transport via diffusion (extracellular to periplasm)
   Meso-2,6-Diaminoheptanedioate [extracellular] <=> Meso-2,6-Diaminoheptanedioate [periplasm]
   Genes: G_WPQ33433__46__1 [WPQ33433.1]

Subsystem: Transport, Outer Membrane Porin